# Cardiolipin Biosynthesis CL(12:0/i-12:0/13:0/16:0) (SMP0267016)

Organism: Mus musculus
Category: Metabolite Pathway / Metabolic

## Summary
Cardiolipin (CL) is an important component of the inner mitochondrial membrane where it constitutes about 20% of the total lipid composition. It is essential for the optimal function of numerous enzymes that are involved in mitochondrial energy metabolism (Wikipedia). Cardiolipin biosynthesis occurs mainly in the mitochondria, but there also exists an alternative synthesis route for CDP-diacylglycerol that takes place in the endoplasmic reticulum. This second route may supplement this pathway. All membrane-localized enzymes are coloured dark green in the image. First, dihydroxyacetone phosphate (or glycerone phosphate) from glycolysis is used by the cytosolic enzyme glycerol-3-phosphate dehydrogenase [NAD(+)] to synthesize sn-glycerol 3-phosphate. Second, the mitochondrial outer membrane enzyme glycerol-3-phosphate acyltransferase esterifies an acyl-group to the sn-1 position of sn-glycerol 3-phosphate to form 1-acyl-sn-glycerol 3-phosphate (lysophosphatidic acid or LPA). Third, the enzyme 1-acyl-sn-glycerol-3-phosphate acyltransferase converts LPA into phosphatidic acid (PA or 1,2-diacyl-sn-glycerol 3-phosphate) by esterifying an acyl-group to the sn-2 position of the glycerol backbone. PA is then transferred to the inner mitochondrial membrane to continue cardiolipin synthesis. Fourth, magnesium-dependent phosphatidate cytidylyltransferase catalyzes the conversion of PA into CDP-diacylglycerol. Fifth, CDP-diacylglycerol--glycerol-3-phosphate 3-phosphatidyltransferase synthesizes phosphatidylglycerophosphate (PGP). Sixth, phosphatidylglycerophosphatase and protein-tyrosine phosphatase dephosphorylates PGP to form phosphatidylglycerol (PG). Last, cardiolipin synthase catalyzes the synthesis of cardiolipin by transferring a phosphatidyl group from a second CDP-diacylglycerol to PG. It requires a divalent metal cation cofactor.

## References
PMID 3027100, PMID 3755721, PMID 3015943, PMID 1721057, PMID 16682971, PMID 16141072